factor 430 biosynthesis in Methanobrevibacter smithii ATCC 35061
Subsystem of Generated by homology with MetaCyc database (JunGeng/Microbiota-D3), a genome-scale metabolic model of Methanobrevibacter smithii ATCC 35061. It holds 4 reactions and 3 genes.

1. Ni-sirohydrochlorin a,c-diamide synthase (RXN-8060), EC 6.3.5.12
   2 ATP + Ni-sirohydrochlorin + 2 L-glutamine + 2 H2O => 2 ADP + Ni-sirohydrochlorin a,c-diamide + 2 L-glutamate + 2 H+ + 2 phosphate  (system)
   Genes: cfbB [WP_011954363.1]
   Rhea 52897

2. Ni-sirohydrochlorin a,c-diamide reductive cyclase (RXN-8061), EC 6.3.3.7
   ATP + Ni-sirohydrochlorin a,c-diamide + 3 A(H2) + H2O => ADP + 3 an oxidized electron carrier + 15,173-seco-F430-173-acid + phosphate  (system)
   Genes: cfbD [WP_011954323.1]
   Rhea 52901

3. uroporphyrinogen-III C-methyltransferase;uroporphyrin-III (C2)-methyltransferase;S-adenosyl-L-methionine:uroporphyrinogen-III C-methyltransferase;uroporphyrinogen-III (C2)-methyltransferase (UROPORIIIMETHYLTRANSA-RXN)
   S-Adenosyl-L-methionine + uroporphyrinogen-III => S-adenosyl-L-homocysteine + precorrin-1 + H+  (system)
   Genes: cobA [WP_004033483.1]
   Rhea 19090; KEGG R07237

4. uroporphyrinogen-III (C7)-methyltransferase;uroporphyrin-III (C7)-methyltransferase;precorrin-1 C-methyltransferase;S-adenosyl-L-methionine:precorrin-1 C-methyltransferase (RXN-8675)
   precorrin-1 + S-Adenosyl-L-methionine => S-adenosyl-L-homocysteine + precorrin-2  (system)
   Genes: cobA [WP_004033483.1]
   Rhea 21973; KEGG R07238